AGORA2 Yersinia enterocolitica NFO: Vitamin B2 metabolism
Organism: Yersinia enterocolitica NFO
13 reactions and 14 genes.

1. 3,4-Dihydroxy-2-butanone-4-phosphate synthase, EC 4.1.99.12
   D-ribulose 5-phosphate(2-) -> 3,4-dihydroxy-2-butanone 4-phosphate + Formate + H+  (cytosol)
   Genes: (NFO_RS03870 or WP_005165846.1) and NFO_RS01575

2. riboflavin synthase, EC 2.5.1.9
   4-(1-D-Ribitylamino)-5-aminouracil + 3,4-dihydroxy-2-butanone 4-phosphate -> 6,7-Dimethyl-8-(1-D-ribityl)lumazine + 2 H2O + phosphate  (cytosol)
   Genes: NFO_RS16395 or WP_019081317.1

3. riboflavin synthase, EC 2.5.1.9
   2 6,7-Dimethyl-8-(1-D-ribityl)lumazine -> 4-(1-D-Ribitylamino)-5-aminouracil + Riboflavin  (cytosol)
   Genes: NFO_RS02860

4. Riboflavin Kinase, EC 2.7.1.26
   ATP + Riboflavin -> ADP + FMN + H+  (cytosol)
   Genes: NFO_RS11110 and NFO_RS11110

5. Acid Phosphatase (FMN), EC 3.1.3.2
   FMN + H2O -> phosphate + Riboflavin  (cytosol)
   Genes: WP_019081461.1

6. FMN Adenylyltransferase, EC 2.7.7.2
   ATP + FMN + H+ -> FAD + Diphosphate  (cytosol)
   Genes: NFO_RS11110 and NFO_RS11110

7. Ferroxidase, EC 1.16.3.1
   4 Fe2+ + 4 H+ + O2 -> 4 Fe3+ + 2 H2O  (cytosol)
   Genes: NFO_RS14590

8. GTP cyclohydrolase II, EC 3.5.4.25
   GTP + 3 H2O -> 2,5-Diamino-6-hydroxy-4-(5-phosphoribosylamino)-pyrimidine + Formate + 2 H+ + Diphosphate  (cytosol)
   Genes: NFO_RS03870 or WP_005165846.1

9. diaminohydroxyphosphoribosylaminopyrimidine deaminase, EC 3.5.4.26
   2,5-Diamino-6-hydroxy-4-(5-phosphoribosylamino)-pyrimidine + H2O + H+ -> 5-Amino-6-(5-phosphoribosylamino)uracil + Ammonium  (cytosol)
   Genes: NFO_RS16400 and NFO_RS16400

10. 5-amino-6-(5-phosphoribosylamino)uracil reductase, EC 1.1.1.193
   5-Amino-6-(5-phosphoribosylamino)uracil + H+ + NADPH -> 5-Amino-6-(5-phosphoribitylamino)uracil + NADP+  (cytosol)
   Genes: NFO_RS16400 or NFO_RS16400

11. pyrimidine phosphatase, EC 3.1.3.-
   5-Amino-6-(5-phosphoribitylamino)uracil + H2O -> 4-(1-D-Ribitylamino)-5-aminouracil + phosphate  (cytosol)

12. GTP diphosphokinase, EC 2.7.6.5
   ATP + GTP -> AMP + Guanosine 3-diphosphate 5-triphosphate + H+  (cytosol)
   Genes: NFO_RS10485 or NFO_RS09610

13. 5-Nucleotidase (dTMP), EC 3.1.3.35, 3.1.3.5, 3.1.3.89
   H2O + NMN -> phosphate + N-Ribosylnicotinamide  (cytosol)
   Genes: NFO_RS15135 or NFO_RS15970